Amino sugar and nucleotide sugar metabolism in Ligilactobacillus salivarius
Subsystem of Lactobacillus salivarius strain CCuG47171 (Tjmoutinho/Lactobacillus), a genome-scale metabolic model of Ligilactobacillus salivarius. It holds 16 reactions and 19 genes.
The model file names no subsystems; reactions are grouped by the subsystem or pathway that their identifiers have in BiGG, VMH, KEGG or MetaCyc, so a group may be only a fragment of its pathway.

- Neu5Ac ⇌ Pyruvate + N-Acetyl-D-mannosamine in the cytosol. N-Acetylneuraminate pyruvate-lyase (N-acetyl-D-mannosamine-forming) (EC 2.7.1.59, 4.1.3.3, 4.2.1.66), encoded by 1624__SBML_DOT=SBML_DOT__peg_._1375 or 1624__SBML_DOT=SBML_DOT__peg_._1375.
- ATP + N-Acetyl-D-mannosamine ⇌ ADP + H+ + N-Acetylmannosamine 6-phosphate in the cytosol. ATP:N-acyl-D-mannosamine 6-phosphotransferase (EC 2.7.1.60), encoded by 1624__SBML_DOT=SBML_DOT__peg_._1374.
- N-Acetyl-D-glucosamine 6-phosphate ⇌ N-Acetylmannosamine 6-phosphate in the cytosol. N-Acetyl-D-glucosamine 6-phosphate 2-epimerase (EC 5.1.3.9), encoded by 1624__SBML_DOT=SBML_DOT__peg_._1376.
- ATP + L-Arabinose ⇌ ADP + H+ + beta-L-Arabinose 1-phosphate in the cytosol. ATP:L-arabinose 1-phosphotransferase (EC 2.7.1.46), encoded by 1624__SBML_DOT=SBML_DOT__peg_._1219.
- CDPparatose ⇌ CDPtyvelose in the cytosol. CDP-3,6-dideoxy-D-glucose 2-epimerase (EC 5.1.3.10), encoded by 1624__SBML_DOT=SBML_DOT__peg_._376.
- H2O + N-Acetyl-D-glucosamine 6-phosphate ⇌ Acetate + D-Glucosamine phosphate in the cytosol. N-Acetyl-D-glucosamine-6-phosphate amidohydrolase (EC 3.5.1.25), encoded by 1624__SBML_DOT=SBML_DOT__peg_._653.
- H2O + D-Glucosamine phosphate → NH3 + D-fructose-6-phosphate in the cytosol. D-glucosamine-6-phosphate aminohydrolase (ketol isomerizing) (EC 3.5.99.6), encoded by 1624__SBML_DOT=SBML_DOT__peg_._652.
- D-Glucosamine1-phosphate ⇌ D-Glucosamine phosphate in the cytosol. D-Glucosamine 1-phosphate 1,6-phosphomutase (EC 5.4.2.10), encoded by 1624__SBML_DOT=SBML_DOT__peg_._233 or 1624__SBML_DOT=SBML_DOT__peg_._265.
- NADP + UDP-MurNAc ⇌ NADPH + H+ + UDP-N-acetylglucosamine enolpyruvate in the cytosol. UDP-N-acetylmuramate:NADP+ oxidoreductase (EC 1.1.1.158, 1.3.1.98), encoded by 1624__SBML_DOT=SBML_DOT__peg_._237.
- UDP-N-acetylglucosamine + Phosphoenolpyruvate ⇌ Phosphate + UDP-N-acetylglucosamine enolpyruvate in the cytosol. Phosphoenolpyruvate:UDP-N-acetyl-D-glucosamine 1-carboxyvinyl-transferase (EC 2.5.1.7), encoded by 1624__SBML_DOT=SBML_DOT__peg_._1484 or 1624__SBML_DOT=SBML_DOT__peg_._1823.
- Acetyl-CoA + D-Glucosamine1-phosphate → CoA + H+ + N-Acetyl-D-glucosamine1-phosphate in the cytosol. Acetyl-CoA:D-glucosamine-1-phosphate N-acetyltransferase (EC 2.3.1.157), encoded by 1624__SBML_DOT=SBML_DOT__peg_._1458 and 1624__SBML_DOT=SBML_DOT__peg_._1458.
- UTP + N-Acetyl-D-glucosamine1-phosphate ⇌ PPi + UDP-N-acetylglucosamine in the cytosol. UTP:N-acetyl-alpha-D-glucosamine-1-phosphate uridylyltransferase (EC 2.7.7.23), encoded by (1624__SBML_DOT=SBML_DOT__peg_._1458 and 1624__SBML_DOT=SBML_DOT__peg_._1458) or 1624__SBML_DOT=SBML_DOT__peg_._393.
- H2O + UDP-N-acetylglucosamine → UDP + N-Acetyl-D-mannosamine in the cytosol. UDP-N-acetyl-D-glucosamine 2-epimerase (EC 3.2.1.183, 5.1.3.14), encoded by 1624__SBML_DOT=SBML_DOT__peg_._376.
- UDP-N-acetylglucosamine ⇌ UDP-N-acetyl-D-galactosamine in the cytosol. UDP-N-acetyl-D-glucosamine 4-epimerase (EC 5.1.3.2, 5.1.3.7), encoded by 1624__SBML_DOT=SBML_DOT__peg_._1391 or 1624__SBML_DOT=SBML_DOT__peg_._1519 or 1624__SBML_DOT=SBML_DOT__peg_._49 or 1624__SBML_DOT=SBML_DOT__peg_._695.
- UDP-N-acetylglucosamine ⇌ UDP-N-acetyl-D-mannosamine in the cytosol. UDP-N-acetyl-D-glucosamine 2-epimerase (EC 5.1.3.14), encoded by 1624__SBML_DOT=SBML_DOT__peg_._376.
- ATP + D-Galacturonate ⇌ ADP + H+ + D-Galacturonate 1-phosphate in the cytosol. ATP:D-galacturonate 1-phosphotransferase (EC 2.7.1.44), encoded by 1624__SBML_DOT=SBML_DOT__peg_._1982.